akk_GCF_000020225.1 (Zhangjyfree/fast-mic-manuscript): pyruvate fermentation to (S)-acetoin
Organism: an organism or community that the file does not name
8 reactions and 3 genes.

1. Acetoin:NAD+ oxidoreductase, EC 1.1.1.303
   NAD + ACTN <-> H+ + NADH + DTYL  (cytosol)
   Genes: NC_010655_1_1468 or NC_010655_1_889

2. pyruvate:pyruvate acetaldehydetransferase (decarboxylating), EC 2.2.1.6
   H+ + 2 Pyruvate -> CO2 + ALCTT  (cytosol)
   Genes: NC_010655_1_1653

3. 2-Acetolactate pyruvate-lyase (carboxylating), EC 2.2.1.6
   ALCTT + TPP <-> Pyruvate + 2-Hydroxyethyl-ThPP  (cytosol)
   Genes: NC_010655_1_1653

4. pyruvate:thiamin diphosphate acetaldehydetransferase (decarboxylating), EC 2.2.1.6
   H+ + Pyruvate + TPP -> CO2 + 2-Hydroxyethyl-ThPP  (cytosol)
   Genes: NC_010655_1_1653 and NC_010655_1_889

5. (S)-2-Aceto-2-hydroxybutanoate pyruvate-lyase (carboxylating), EC 2.2.1.6
   2-Hydroxyethyl-ThPP + 2-Oxobutyrate <-> TPP + 2-Aceto-2-hydroxybutanoate  (cytosol)
   Genes: NC_010655_1_1653

6. (S)-2-Acetolactate pyruvate-lyase (carboxylating), EC 2.2.1.6
   TPP + (2S)-2-hydroxy-2-methyl-3-oxobutanoate <-> Pyruvate + 2-Hydroxyethyl-ThPP  (cytosol)
   Genes: NC_010655_1_1653

7. pyruvate:2-oxobutanoate acetaldehydetransferase (decarboxylating), EC 2.2.1.6
   H+ + Pyruvate + 2-Oxobutyrate -> CO2 + 2-Aceto-2-hydroxybutanoate  (cytosol)
   Genes: NC_010655_1_1653

8. pyruvate:pyruvate acetaldehydetransferase (decarboxylating), EC 2.2.1.6
   H+ + 2 Pyruvate -> CO2 + (2S)-2-hydroxy-2-methyl-3-oxobutanoate  (cytosol)
   Genes: NC_010655_1_1653

Genes: NC_010655_1_1653, NC_010655_1_889, NC_010655_1_1468